One subsystem of lane821s003043_bin.1.s (franciscozorrilla/soil_auxo), a genome-scale metabolic model of an organism or community that the file does not name: 4 reactions and 3 genes.
The model file names no subsystems; reactions are grouped by the subsystem or pathway that their identifiers have in BiGG, VMH, KEGG or MetaCyc, so a group may be only a fragment of its pathway.

1. R R  butanediol dehydrogenase, EC 1.1.1.4
   R R 2 3 Butanediol + NAD+ <-> R Acetoin + H+ + NADH  (cytosol)
   Genes: NODE_1_length_1164026_cov_983_242877_956 or NODE_4_length_254064_cov_1076_679208_138

2. Acetoin dehydrogenase, EC 1.1.1.303
   R Acetoin + NAD+ -> Diacetyl + H+ + NADH  (cytosol)
   Genes: NODE_8_length_146543_cov_944_587099_142

3. Acetoin dehydrogenase
   R Acetoin + NADP+ -> Diacetyl + H+ + NADPH  (cytosol)
   Genes: NODE_8_length_146543_cov_944_587099_142

4. HCO3 equilibration reaction, EC 4.2.1.1
   CO2 + H2O <-> H+ + Bicarbonate  (cytosol)
   Genes: none (spontaneous)

Subsystem: Butanoate metabolism